One subsystem of 29385.324 (emmamglass/PATHGENN), a genome-scale metabolic model of Staphylococcus saprophyticus: 12 reactions and 16 genes.
The model file names no subsystems; reactions are grouped by the subsystem or pathway that their identifiers have in BiGG, VMH, KEGG or MetaCyc, so a group may be only a fragment of its pathway.
The model names genes by KEGG entries, such as ssp:SSP1667. These are probably homologs, not this organism's own genes.

- Glycerophosphoethanolamine + H2O -> Aminoethanol + H+ + Glycerol-3-phosphate in the cytosol. Glycerophosphodiester phosphodiesterase (Glycerophosphoethanolamine) (EC 3.1.4.2, 3.1.4.46), encoded by ssp:SSP1667 or ssp:SSP0170 or ssp:SSP1816 or ssp:SSP1042 or bcf:bcf_13095.
- Glycerol-3-phosphate + NAD <-> NADH + H+ + Glycerone-phosphate in the cytosol. 1.1.1.8-RXN (EC 1.1.1.94), encoded by ssp:SSP1272.
- NADP + Glycerol-3-phosphate <-> NADPH + H+ + Glycerone-phosphate in the cytosol. Glycerol-3-Phosphate Dehydrogenase (Nad(P)+)-(Nadp) (EC 1.1.1.94), encoded by ssp:SSP1272.
- FAD + Glycerol-3-phosphate <-> Glycerone-phosphate + FADH2 in the cytosol. RXN-6841 (EC 1.1.5.3, 1.1.99.5), encoded by ssp:SSP1459.
- Glycerol-3-phosphate + CDP-diacylglycerol <-> Phosphatidylglycerophosphate + CMP + H+ in the cytosol. CDPdiacylglycerol:sn-glycerol-3-phosphate 3-phosphatidyltransferase (EC 2.7.8.5), encoded by ssp:SSP1482.
- H2O + Phosphatidylglycerophosphate <-> Phosphate + Phosphatidylglycerol in the cytosol. Phosphatidylglycerophosphate phosphohydrolase (EC 3.1.3.27), encoded by pit:PIN17_A0288.
- 2 Phosphatidylglycerol <-> Cardiolipin + Glycerol in the cytosol. cardiolipin synthase (EC 2.7.8.-), encoded by ssp:SSP0795 or ssp:SSP0185.
- Glycerol-3-phosphate + Geranylgeranyl diphosphate -> sn-3-O-(Geranylgeranyl)glycerol 1-phosphate + PPi + H+ in the cytosol. Geranylgeranyl Diphosphate:Sn-Glyceryl Phosphate Geranylgeranyltransferase (EC 2.5.1.41), encoded by mpd:MCP_2780.
- CTP + Glycerol-3-phosphate <-> CDPglycerol + PPi in the cytosol. CTP:sn-glycerol-3-phosphate cytidylyltransferase (EC 2.7.7.39), encoded by ssp:SSP2078.
- Glycerophosphocholine + H2O -> Choline + H+ + Glycerol-3-phosphate in the cytosol. Sn-Glycero-3-Phosphocholine Glycerophosphohydrolase (EC 3.1.4.2, 3.1.4.46), encoded by ssp:SSP1667 or ssp:SSP0170 or ssp:SSP1816 or ssp:SSP1042 or bcf:bcf_13095.
- CTP + 1,2-diacyl-sn-glycerol 3-phosphate <-> CDP-diacylglycerol + PPi in the cytosol. CTP:phosphatidate cytidyltransferase (EC 2.7.7.41), encoded by ssp:SSP1507.
- ps_BS + H+ <-> Phosphatidylethanolamine + CO2 in the cytosol. Phsophatidyl-L-serine carboxy-lyase (EC 4.1.1.65), encoded by tpar:AV541_04870 or lst:LSS_02669.

Genes: ssp:SSP1272, ssp:SSP1667, ssp:SSP0170, ssp:SSP1816, ssp:SSP1042, bcf:bcf_13095, ssp:SSP1507, tpar:AV541_04870, lst:LSS_02669, ssp:SSP1482, pit:PIN17_A0288, mpd:MCP_2780, ssp:SSP1459, ssp:SSP0795, ssp:SSP0185, ssp:SSP2078

Subsystem: Glycerophospholipid metabolism